A KEGG organism pathway
Organism: Pseudomonas aeruginosa UCBPP-PA14 (Prokaryotes > Bacteria > other Gammaproteobacteria > Pseudomonas) (part 9 of 10)
The steps and any description are KEGG's general ones. This genome's genes are matched to them by orthology.

Further reactions
- O-Succinyl-L-homoserine <=> L-Homocysteine. O-Succinyl-L-homoserine + Hydrogen sulfide <=> L-Homocysteine + Succinate (R01288, EC 2.5.1.-). Catalysed by O-succinylhomoserine sulfhydrylase: metZ (PA14_23930).
- Toluate <=> cis-1,2-Dihydroxy-4-methylcyclohexa-3,5-diene-1-carboxylate. Toluate + Oxygen + NADPH + H+ <=> cis-1,2-Dihydroxy-4-methylcyclohexa-3,5-diene-1-carboxylate + NADP+ (R05291, EC 1.14.12.-). Catalysed by benzoate/toluate 1,2-dioxygenase subunit alpha: xylX; benzoate/toluate 1,2-dioxygenase subunit beta: xylY; benzoate/toluate 1,2-dioxygenase reductase component: xylZ.
- cis-1,2-Dihydroxy-4-methylcyclohexa-3,5-diene-1-carboxylate <=> 4-Methylcatechol. cis-1,2-Dihydroxy-4-methylcyclohexa-3,5-diene-1-carboxylate + NADP+ <=> 4-Methylcatechol + CO2 + NADPH + H+ (R05293, EC 1.3.1.67). Catalysed by dihydroxycyclohexadiene carboxylate dehydrogenase: xylL.
- Indole-3-acetaldehyde <=> Indole-3-acetate. Indole-3-acetaldehyde + NAD+ + H2O <=> Indole-3-acetate + NADH + H+ (R02678, EC 1.2.1.3). Catalysed by aldehyde dehydrogenase (NAD+): pchA.
- (Indol-3-yl)acetamide <=> Indole-3-acetate. (Indol-3-yl)acetamide + H2O <=> Indole-3-acetate + Ammonia (R03096, EC 3.5.1.4). Catalysed by amidase: PA14_10040, amiE, PA14_55200, PA14_56450.
- 4-Hydroxybenzoyl-CoA <=> 4-Hydroxybenzoate. 4-Hydroxybenzoyl-CoA + H2O <=> 4-Hydroxybenzoate + CoA (R01301, EC 3.1.2.23). Catalysed by 4-hydroxybenzoyl-CoA thioesterase: ybgC (PA14_51770).
- 3,4-Dihydroxyphenylacetaldehyde <=> 3,4-Dihydroxyphenylacetate. 3,4-Dihydroxyphenylacetaldehyde + NAD+ + H2O <=> 3,4-Dihydroxyphenylacetate + NADH + H+ (R03300, EC 1.2.1.39). Catalysed by phenylacetaldehyde dehydrogenase: styD.
- L-Formylkynurenine <=> Formylanthranilate. L-Formylkynurenine + H2O <=> Formylanthranilate + L-Alanine (R03936, EC 3.7.1.3). Catalysed by kynureninase: PA14_37610.
- Formylanthranilate <=> Anthranilate. Formylanthranilate + H2O <=> Formate + Anthranilate (R00988, EC 3.5.1.9). Catalysed by arylformamidase: kynB.
- Anthranilate <=> L-Kynurenine. L-Kynurenine + H2O <=> Anthranilate + L-Alanine (R00987, EC 3.7.1.3). Catalysed by kynureninase: PA14_37610.
- 3-Hydroxyanthranilate <=> Cinnavalininate. 2 3-Hydroxyanthranilate + 4 Oxygen <=> Cinnavalininate + 2 Superoxide + 2 Hydrogen peroxide + 2 H+ (R02670, EC 1.11.1.6). Catalysed by catalase: katA (PA14_09150), katE (PA14_36810), katB (PA14_61040).
- Nicotinate D-ribonucleotide <=> Nicotinate. Nicotinate D-ribonucleotide + Diphosphate + ADP + Orthophosphate <=> Nicotinate + 5-Phospho-alpha-D-ribose 1-diphosphate + ATP + H2O + H+ (R01724, EC 6.3.4.21). Catalysed by nicotinate phosphoribosyltransferase: pncB2 (PA14_56900), pncB1 (PA14_64960).
- Nicotinate <=> Nicotinamide. Nicotinamide + H2O <=> Nicotinate + Ammonia (R01268, EC 3.5.1.19). Catalysed by nicotinamidase/pyrazinamidase: pncA (PA14_64950).
- Nicotinate D-ribonucleotide <=> Deamino-NAD+. Deamino-NAD+ + H2O <=> AMP + Nicotinate D-ribonucleotide (R03004, EC 3.6.1.22, 3.6.1.9). Catalysed by NAD+ diphosphatase: nudC (PA14_40950); nucleoside triphosphate diphosphatase: mazG.
- Nicotinate D-ribonucleotide <=> Nicotinate D-ribonucleoside. Nicotinate D-ribonucleotide + H2O <=> Nicotinate D-ribonucleoside + Orthophosphate (R03346, EC 3.1.3.5). Catalysed by 5'/3'-nucleotidase: surE.
- NAD+ <=> NADP+. ATP + NAD+ <=> ADP + NADP+ (R00104, EC 2.7.1.23). Catalysed by NAD+ kinase: PA14_24220.
- NAD+ <=> NADP+. NADPH + NAD+ <=> NADP+ + NADH (R00112, EC 1.6.1.1). Catalysed by NAD(P) transhydrogenase: sth (PA14_25390).
- NAD+ <=> Nicotinamide. NAD+ + Histone N6-acetyl-L-lysine + H2O <=> Nicotinamide + Histone-L-lysine + O-Acetyl-ADP-ribose + H+ (R10633, EC 2.3.1.286). Catalysed by NAD-dependent protein deacetylase/lipoamidase: cobB, PA14_48810, cobB (PA14_49820).
- NAD+ <=> Nicotinamide. NAD+ + Protein N6-acetyl-L-lysine + H2O <=> Nicotinamide + Protein lysine + O-Acetyl-ADP-ribose + H+ (R10634, EC 2.3.1.286). Catalysed by NAD-dependent protein deacetylase/lipoamidase: cobB, PA14_48810.
- NAD+ <=> NADP+. NADPH + NAD+ + H+ <=> NADP+ + NADH + H+ (R13176, EC 7.1.1.1). Catalysed by proton-translocating NAD(P)+ transhydrogenase subunit alpha: PA14_02450, PA14_02460; proton-translocating NAD(P)+ transhydrogenase subunit beta: pntB (PA14_02470).
- dGDP <=> dGTP. dGTP + Pyruvate <=> dGDP + Phosphoenolpyruvate (R01858, EC 2.7.1.40). Catalysed by pyruvate kinase: pykF, pykA.
- dGDP <=> dGMP. ATP + dGMP <=> ADP + dGDP (R02090, EC 2.7.4.8). Catalysed by guanylate kinase: gmk.
- dCDP <=> dCMP. ATP + dCMP <=> ADP + dCDP (R01665, EC 2.7.4.25). Catalysed by CMP/dCMP kinase: cmk.
- 4-Methyl-2-oxopentanoate <=> L-Leucine. L-Leucine + H2O + NAD+ <=> 4-Methyl-2-oxopentanoate + Ammonia + NADH + H+ (R01088, EC 1.4.1.9). Catalysed by leucine dehydrogenase: ldh.
- Links Enzyme N6-(lipoyl)lysine + 4-Methyl-2-oxopentanoate and [Dihydrolipoyllysine-residue (2-methylpropanoyl)transferase] S-(3-methylbutanoyl)dihydrolipoyllysine. 4-Methyl-2-oxopentanoate + Enzyme N6-(lipoyl)lysine <=> [Dihydrolipoyllysine-residue (2-methylpropanoyl)transferase] S-(3-methylbutanoyl)dihydrolipoyllysine + CO2 (R01702, EC 1.2.4.4). Catalysed by 2-oxoisovalerate dehydrogenase E1 component subunit alpha: PA14_19900, bkdA1; 2-oxoisovalerate dehydrogenase E1 component subunit beta: pdhB, bkdA2.
- GDP-mannose <=> GDP-D-mannuronate. GDP-mannose + H2O + 2 NAD+ <=> GDP-D-mannuronate + 2 NADH + 2 H+ (R00880, EC 1.1.1.132). Catalysed by GDP-mannose 6-dehydrogenase: algD (PA14_18580).
- GDP-D-mannuronate <=> (beta-D-Mannuronate)n. GDP-D-mannuronate + (beta-D-Mannuronate)n <=> (beta-D-Mannuronate)n + GDP (R08692, EC 2.4.1.33). Catalysed by mannuronan synthase: alg8 (PA14_18565); mannuronan synthase: alg44 (PA14_18550).
- (beta-D-Mannuronate)n <=> (Alginate)n (R08693, EC 5.1.3.37). Catalysed by mannuronan 5-epimerase: algG (PA14_18500).
- (Alginate)n <=> Oligouronide with 4-deoxy-alpha-L-erythro-hex-4-enopyranuronosyl group (R03706, EC 4.2.2.3). Catalysed by poly(beta-D-mannuronate) lyase: algL (PA14_18470).
- L-Alanine <=> D-Alanine (R00401, EC 5.1.1.1). Catalysed by alanine racemase: alr (PA14_65110), dadX (PA14_69990).
- (1R,6S)-1,6-Dihydroxycyclohexa-2,4-diene-1-carboxylate <=> Benzoate. Benzoate + NADPH + H+ + Oxygen <=> (1R,6S)-1,6-Dihydroxycyclohexa-2,4-diene-1-carboxylate + NADP+ (R05622, EC 1.14.12.10). Catalysed by benzoate/toluate 1,2-dioxygenase subunit alpha: xylX; benzoate/toluate 1,2-dioxygenase subunit beta: xylY; benzoate/toluate 1,2-dioxygenase reductase component: xylZ.
- Formate <=> CO2. Formate + NAD+ <=> H+ + CO2 + NADH (R00519, EC 1.17.1.9). Catalysed by formate dehydrogenase major subunit: fdnG (PA14_63605); formate dehydrogenase iron-sulfur subunit: fdnH (PA14_63580); formate dehydrogenase subunit gamma: fdnI (PA14_63570).
- L-Citrulline <=> L-Arginine. L-Arginine + H2O <=> L-Citrulline + Ammonia (R00552, EC 3.5.3.6). Catalysed by arginine deiminase: arcA (PA14_68330).
- 4-Guanidinobutanamide <=> 4-Guanidinobutanoate. 4-Guanidinobutanamide + H2O <=> 4-Guanidinobutanoate + Ammonia (R03180, EC 3.5.1.4). Catalysed by amidase: PA14_10040, amiE, PA14_55200, PA14_56450.
- 4-Guanidinobutanoate <=> 4-Aminobutanoate. 4-Guanidinobutanoate + H2O <=> 4-Aminobutanoate + Urea (R01990, EC 3.5.3.7). Catalysed by guanidinobutyrase: gbuA (PA14_46070).
- 5-Guanidino-2-oxopentanoate <=> 4-Guanidinobutanal. 5-Guanidino-2-oxopentanoate <=> 4-Guanidinobutanal + CO2 (R03178, EC 4.1.1.75). Catalysed by 5-guanidino-2-oxopentanoate decarboxylase: PA14_65795.
- 4-Guanidinobutanal <=> 4-Guanidinobutanoate. 4-Guanidinobutanal + NAD+ + H2O <=> 4-Guanidinobutanoate + NADH + H+ (R03177, EC 1.2.1.54). Catalysed by 4-guanidinobutyraldehyde dehydrogenase / NAD-dependent aldehyde dehydrogenase: aldH (PA14_70140).
- L-Arginine <=> 5-Guanidino-2-oxopentanoate. L-Arginine + Pyruvate <=> 5-Guanidino-2-oxopentanoate + L-Alanine (R08197, EC 2.6.1.84). Catalysed by arginine:pyruvate transaminase: aspC (PA14_65770).
- Indole <=> L-Tryptophan. L-Serine + Indole <=> L-Tryptophan + H2O (R00674, EC 4.2.1.20). Catalysed by tryptophan synthase alpha chain: trpA; tryptophan synthase beta chain: trpB.
- 3-Dehydroshikimate <=> Shikimate. Shikimate + NAD+ <=> 3-Dehydroshikimate + NADH + H+ (R06847, EC 1.1.1.24). Catalysed by quinate/shikimate dehydrogenase (NAD+): aroE (PA14_03020).
- Pyridoxal phosphate <=> Pyridoxamine phosphate. Pyridoxamine phosphate + H2O + Oxygen <=> Pyridoxal phosphate + Ammonia + Hydrogen peroxide (R00277, EC 1.4.3.5). Catalysed by pyridoxamine 5'-phosphate oxidase: pdxH.
- Pyridoxamine phosphate <=> Pyridoxamine. ATP + Pyridoxamine <=> ADP + Pyridoxamine phosphate (R02493, EC 2.7.1.35). Catalysed by pyridoxine kinase: pdxY.
- D-Glucono-1,5-lactone <=> D-Glucose. D-Glucose + Ubiquinone <=> D-Glucono-1,5-lactone + Ubiquinol (R06620, EC 1.1.5.2). Catalysed by quinoprotein glucose dehydrogenase: gcd (PA14_34970).
- D-Gluconic acid <=> 6-Phospho-D-gluconate. ATP + D-Gluconic acid <=> ADP + 6-Phospho-D-gluconate (R01737, EC 2.7.1.12). Catalysed by gluconokinase: gntK (PA14_34640).
- O-Phospho-L-serine <=> L-Cysteine. O-Phospho-L-serine + Hydrogen sulfide <=> L-Cysteine + Orthophosphate (R07274, EC 2.5.1.47). Catalysed by cysteine synthase: cysK, PA14_50660.
- Tryptamine <=> Indole-3-acetaldehyde. Tryptamine + H2O + Oxygen <=> Indole-3-acetaldehyde + Ammonia + Hydrogen peroxide (R02173, EC 1.4.3.4). Catalysed by monoamine oxidase: PA14_05480.
- Thymine <=> Thymidine. Thymidine + Orthophosphate <=> Thymine + 2-Deoxy-D-ribose 1-phosphate (R01570, EC 2.4.2.2). Catalysed by purine/pyrimidine-nucleoside phosphorylase: yaiE.
- dTTP <=> dTMP. dTTP + H2O <=> dTMP + Diphosphate (R11323, EC 3.6.1.9, 3.6.1.-). Catalysed by nucleoside triphosphate diphosphatase: mazG; nucleoside triphosphate pyrophosphatase: maf.
- dTMP <=> Thymine. dTMP + H2O <=> Thymine + 2-Deoxy-D-ribose 1-phosphate (R12956, EC 3.2.2.10). Catalysed by pyrimidine/purine-5'-nucleotide nucleosidase: PA14_10730.
- Thymidine <=> dTMP. dTMP + H2O <=> Thymidine + Orthophosphate (R01569, EC 3.1.3.5). Catalysed by 5'/3'-nucleotidase: surE.
- 7,8-Diaminononanoate <=> 8-Amino-7-(carboxyamino)nonanoate. 7,8-Diaminononanoate + CO2 <=> 8-Amino-7-(carboxyamino)nonanoate (R12933, EC 6.3.3.3). Catalysed by dethiobiotin synthetase: bioD.
- 3-Hydroxypimeloyl-CoA <=> 3-Oxopimeloyl-CoA. 3-Hydroxypimeloyl-CoA + NAD+ <=> 3-Oxopimeloyl-CoA + NADH + H+ (R05305, EC 1.1.1.35). Catalysed by 3-hydroxyacyl-CoA dehydrogenase / enoyl-CoA hydratase / 3-hydroxybutyryl-CoA epimerase: fadB; 3-hydroxyacyl-CoA dehydrogenase / enoyl-CoA hydratase / 3-hydroxybutyryl-CoA epimerase / enoyl-CoA isomerase: foaA.
- 3-Oxopimeloyl-CoA <=> Glutaryl-CoA. 3-Oxopimeloyl-CoA + CoA <=> Glutaryl-CoA + Acetyl-CoA (R05586, EC 2.3.1.16). Catalysed by acetyl-CoA acyltransferase: PA14_19430, foaB, phaA.
- Biotin <=> Biotinyl-5'-AMP. ATP + Biotin <=> Diphosphate + Biotinyl-5'-AMP (R01074, EC 6.3.4.15). Catalysed by BirA family transcriptional regulator, biotin operon repressor / biotin---[acetyl-CoA-carboxylase] ligase: birA (PA14_08620).
- Biotinyl-5'-AMP <=> Holo-[carboxylase]. Biotinyl-5'-AMP + Apo-[carboxylase] <=> AMP + Holo-[carboxylase] (R05145, EC 6.3.4.15). Catalysed by BirA family transcriptional regulator, biotin operon repressor / biotin---[acetyl-CoA-carboxylase] ligase: birA.
- (S)-Ureidoglycine <=> (S)-Ureidoglycolate. (S)-Ureidoglycine + H2O <=> (S)-Ureidoglycolate + Ammonia (R05554, EC 3.5.3.26). Catalysed by (S)-ureidoglycine aminohydrolase: ylbA (PA14_49650).
- (S)-Ureidoglycolate <=> Urea. (S)-Ureidoglycolate <=> Glyoxylate + Urea (R00776, EC 4.3.2.3). Catalysed by ureidoglycolate lyase: allA (PA14_44860).
- Urea <=> Urea-1-carboxylate. ATP + Urea + HCO3- <=> ADP + Orthophosphate + Urea-1-carboxylate (R00774, EC 6.3.4.6). Catalysed by urea/guanidine carboxylase: PA14_06460.
- Urea <=> HCO3-. Urea + 2 H2O <=> HCO3- + 2 Ammonia (R13420, EC 3.5.1.5). Catalysed by urease subunit alpha: ureC (PA14_64390); urease subunit beta: ureB (PA14_64370); urease subunit gamma: ureA (PA14_64350).
- HCO3- <=> CO2. HCO3- + H+ <=> CO2 + H2O (R10092, EC 4.2.1.1). Catalysed by carbonic anhydrase: PA14_01240, cynT (PA14_37950), yadF (PA14_61860).
- alpha-Maltose 1-phosphate <=> Amylose. alpha-Maltose 1-phosphate + Amylose(n) <=> Orthophosphate + Amylose(n+2) (R09994, EC 2.4.99.16). Catalysed by starch synthase (maltosyl-transferring): PA14_36740.
- Starch <=> Dextrin. Starch <=> Dextrin + Maltose (R02112, EC 3.2.1.1). Catalysed by maltose alpha-D-glucosyltransferase / alpha-amylase: PA14_36730.
- Maltodextrin <=> Maltose. Maltodextrin + H2O <=> Maltose (R11262, EC 3.2.1.1). Catalysed by maltose alpha-D-glucosyltransferase / alpha-amylase: PA14_36730.
- Maltose <=> alpha,alpha-Trehalose (R01557, EC 5.4.99.16). Catalysed by maltose alpha-D-glucosyltransferase / alpha-amylase: PA14_36730.
- Maltose <=> D-Glucose. Amylose + n D-Glucose <=> n Maltose (R05196, EC 2.4.1.25). Catalysed by 4-alpha-glucanotransferase: malQ.
- S-Adenosyl-L-homocysteine <=> S-Inosyl-L-homocysteine. S-Adenosyl-L-homocysteine + H2O <=> S-Inosyl-L-homocysteine + Ammonia (R00193, EC 3.5.4.28). Catalysed by 5-methylthioadenosine/S-adenosylhomocysteine deaminase: PA14_23240.
- Tetrahydrobiopterin <=> 4a-Hydroxytetrahydrobiopterin. L-Phenylalanine + Tetrahydrobiopterin + Oxygen <=> L-Tyrosine + 4a-Hydroxytetrahydrobiopterin (R07211, EC 1.14.16.1). Catalysed by phenylalanine-4-hydroxylase: phhA.
- 4a-Hydroxytetrahydrobiopterin <=> Dihydrobiopterin. 4a-Hydroxytetrahydrobiopterin <=> Dihydrobiopterin + H2O (R04734, EC 4.2.1.96). Catalysed by 4a-hydroxytetrahydrobiopterin dehydratase: phhB (PA14_53000).
- Tetrahydrobiopterin <=> 7,8-Dihydrobiopterin. Tetrahydrobiopterin + NADP+ <=> 7,8-Dihydrobiopterin + NADPH + H+ (R11765, EC 1.5.1.3). Catalysed by dihydrofolate reductase: folA.
- O-Acetyl-L-serine <=> S-Sulfo-L-cysteine. O-Acetyl-L-serine + Thiosulfate <=> S-Sulfo-L-cysteine + Acetate (R03132, EC 2.5.1.144). Catalysed by S-sulfo-L-cysteine synthase (O-acetyl-L-serine-dependent): cysM (PA14_52210).
- Naringenin <=> Naringenin 7-O-beta-D-glucoside. Naringenin 7-O-beta-D-glucoside + H2O <=> Naringenin + beta-D-Glucose (R13081, EC 3.2.1.21). Catalysed by beta-glucosidase: bglX.
- Tyramine <=> 4-Hydroxyphenylacetaldehyde. Tyramine + H2O + Oxygen <=> 4-Hydroxyphenylacetaldehyde + Ammonia + Hydrogen peroxide (R02382, EC 1.4.3.4). Catalysed by monoamine oxidase: PA14_05480.
- (S)-4-Hydroxymandelonitrile <=> Dhurrin. Dhurrin + H2O <=> (S)-4-Hydroxymandelonitrile + beta-D-Glucose (R10035, EC 3.2.1.21). Catalysed by beta-glucosidase: bglX.
- Sphinganine <=> Dihydroceramide. Dihydroceramide + H2O <=> Fatty acid + Sphinganine (R06518, EC 3.5.1.23). Catalysed by neutral ceramidase: PA14_53340.
- Phytosphingosine <=> Phytoceramide. Phytoceramide + H2O <=> Fatty acid + Phytosphingosine (R06528, EC 3.5.1.23). Catalysed by neutral ceramidase: PA14_53340.
- Galactosylceramide <=> Sulfatide. Sulfatide + H2O <=> Galactosylceramide + Sulfate (R04856, EC 3.1.6.1). Catalysed by arylsulfatase: atsA (PA14_02310).
- Reduced FMN <=> FMN. Reduced FMN + NADP+ <=> FMN + NADPH + H+ (R05706, EC 1.5.1.38). Catalysed by FMN reductase: ssuE, msuE.
- Reduced FMN <=> Dimethylbenzimidazole. Reduced FMN + Oxygen <=> Dimethylbenzimidazole + D-Erythrose 4-phosphate + H2O (R09083, EC 1.13.11.79). Catalysed by 5,6-dimethylbenzimidazole synthase: PA14_47750.
- Reduced FMN <=> Prenylated FMNH2. Dimethylallyl phosphate + Reduced FMN <=> Prenylated FMNH2 + Orthophosphate (R11225, EC 2.5.1.129). Catalysed by flavin prenyltransferase: PA14_11860.
- 2-Hydroxyhepta-2,4-dienedioate <=> 2,4-Dihydroxyhept-2-enedioate. 2-Hydroxyhepta-2,4-dienedioate + H2O <=> 2,4-Dihydroxyhept-2-enedioate (R06897, EC 4.2.1.-). Catalysed by 2-oxo-hept-3-ene-1,7-dioate hydratase: hpcG (PA14_10590).
- 2-Oxohept-3-enedioate <=> 2,4-Dihydroxyhept-2-enedioate. 2-Oxohept-3-enedioate + H2O <=> 2,4-Dihydroxyhept-2-enedioate (R04132, EC 4.2.1.-). Catalysed by 2-oxo-hept-3-ene-1,7-dioate hydratase: hpcG.
- Formaldehyde <=> Formate. Formaldehyde + NAD+ + H2O <=> Formate + NADH + H+ (R00604, EC 1.2.1.46). Catalysed by glutathione-independent formaldehyde dehydrogenase: fdhA (PA14_71560).
- S-(Hydroxymethyl)glutathione <=> S-Formylglutathione. S-(Hydroxymethyl)glutathione + NAD+ <=> S-Formylglutathione + NADH + H+ (R06983, EC 1.1.1.284). Catalysed by S-(hydroxymethyl)glutathione dehydrogenase / alcohol dehydrogenase: adhC.
- S-Formylglutathione <=> Formate. S-Formylglutathione + H2O <=> Formate + Glutathione (R00527, EC 3.1.2.12). Catalysed by S-formylglutathione hydrolase: PA14_17410.
- Molybdoenzyme molybdenum cofactor <=> Guanylyl molybdenum cofactor. Molybdoenzyme molybdenum cofactor + GTP <=> Guanylyl molybdenum cofactor + Diphosphate (R11581, EC 2.7.7.77). Catalysed by molybdenum cofactor guanylyltransferase: mobA (PA14_24890).
- Molybdoenzyme molybdenum cofactor <=> Cytidylyl molybdenum cofactor. Molybdoenzyme molybdenum cofactor + CTP <=> Cytidylyl molybdenum cofactor + Diphosphate (R11582, EC 2.7.7.76). Catalysed by molybdenum cofactor cytidylyltransferase: PA14_61110.
- Dopamine <=> 3,4-Dihydroxyphenylacetaldehyde. Dopamine + H2O + Oxygen <=> 3,4-Dihydroxyphenylacetaldehyde + Ammonia + Hydrogen peroxide (R04300, EC 1.4.3.4). Catalysed by monoamine oxidase: PA14_05480.
- 3-Methoxytyramine <=> 3-Methoxy-4-hydroxyphenylacetaldehyde. 3-Methoxytyramine + H2O + Oxygen <=> 3-Methoxy-4-hydroxyphenylacetaldehyde + Hydrogen peroxide + Ammonia (R04890, EC 1.4.3.4). Catalysed by monoamine oxidase: PA14_05480.
- 5-Oxoproline <=> L-Glutamate. ATP + 5-Oxoproline + 2 H2O <=> ADP + Orthophosphate + L-Glutamate (R00251, EC 3.5.2.9). Catalysed by 5-oxoprolinase (ATP-hydrolysing) subunit A: PA14_06420, PA14_37270, PA14_58540; 5-oxoprolinase (ATP-hydrolysing) subunit B: PA14_37290, PA14_58530; 5-oxoprolinase (ATP-hydrolysing) subunit C: PA14_37310, PA14_58515.
- Propanoate <=> Propanoyl-CoA. ATP + Propanoate + CoA <=> ADP + Orthophosphate + Propanoyl-CoA (R00920, EC 6.2.1.13). Catalysed by acetate---CoA ligase (ADP-forming): pauA, PA14_65810.
- Propanoate <=> Propanoyl-CoA. ATP + Propanoate + CoA <=> AMP + Diphosphate + Propanoyl-CoA (R00925, EC 6.2.1.1, 6.2.1.17). Catalysed by acetyl-CoA synthetase: PA14_31500, acsA, acsB; propionyl-CoA synthetase: acsL (PA14_18150).
- Propanoate <=> Propanoyl phosphate. ATP + Propanoate <=> ADP + Propanoyl phosphate (R01353, EC 2.7.2.1). Catalysed by acetate kinase: ackA.
- myo-Inositol 4-phosphate <=> myo-Inositol. myo-Inositol 4-phosphate + H2O <=> myo-Inositol + Orthophosphate (R01186, EC 3.1.3.25). Catalysed by myo-inositol-1(or 4)-monophosphatase: suhB.
- Agmatine <=> N-Carbamoylputrescine. Agmatine + H2O <=> N-Carbamoylputrescine + Ammonia (R01416, EC 3.5.3.12). Catalysed by agmatine deiminase: aguA (PA14_03810), PA14_48450, PA14_48490.
- N-Carbamoylputrescine <=> Putrescine. N-Carbamoylputrescine + H2O <=> Putrescine + CO2 + Ammonia (R01152, EC 3.5.1.53). Catalysed by N-carbamoylputrescine amidase: aguB (PA14_03830), PA14_48470.
- 4-Aminobutyraldehyde <=> 4-Aminobutanoate. 4-Aminobutyraldehyde + NADP+ + H2O <=> 4-Aminobutanoate + NADPH + H+ (R01986, EC 1.2.1.3). Catalysed by aldehyde dehydrogenase (NAD+): pchA.
- 4-Aminobutyraldehyde <=> 4-Aminobutanoate. 4-Aminobutyraldehyde + NAD+ + H2O <=> 4-Aminobutanoate + NADH + H+ (R02549, EC 1.2.1.19, 1.2.1.3, 1.2.1.-). Catalysed by aldehyde dehydrogenase (NAD+): pchA; aminobutyraldehyde dehydrogenase: PA14_35880; 4-guanidinobutyraldehyde dehydrogenase / NAD-dependent aldehyde dehydrogenase: aldH.
- Putrescine <=> N-Acetylputrescine. Acetyl-CoA + Putrescine <=> CoA + N-Acetylputrescine (R01154, EC 2.3.1.57). Catalysed by diamine N-acetyltransferase: PA14_10740.
- Putrescine <=> 4-Aminobutyraldehyde. Putrescine + Pyruvate <=> 4-Aminobutyraldehyde + L-Alanine (R08714, EC 2.6.1.113). Catalysed by putrescine---pyruvate transaminase: PA14_02700, spuC (PA14_03900).
- Spermidine <=> 1,3-Diaminopropane + 4-Aminobutyraldehyde. Spermidine + Oxygen + H2O <=> 1,3-Diaminopropane + 4-Aminobutyraldehyde + Hydrogen peroxide (R01914, EC 1.5.99.6). Catalysed by spermidine dehydrogenase: PA14_16360.
- Spermidine <=> 1,3-Diaminopropane + 4-Aminobutyraldehyde. Spermidine + Acceptor + H2O <=> 1,3-Diaminopropane + 4-Aminobutyraldehyde + Reduced acceptor (R01915, EC 1.5.99.6). Catalysed by spermidine dehydrogenase: PA14_16360.
- 5-Hydroxy-N-formylkynurenine <=> 5-Hydroxykynurenine. 5-Hydroxy-N-formylkynurenine + H2O <=> 5-Hydroxykynurenine + Formate (R04911, EC 3.5.1.9). Catalysed by arylformamidase: kynB.
- L-Noradrenaline <=> 3,4-Dihydroxymandelaldehyde. L-Noradrenaline + H2O + Oxygen <=> 3,4-Dihydroxymandelaldehyde + Ammonia + Hydrogen peroxide (R02532, EC 1.4.3.4). Catalysed by monoamine oxidase: PA14_05480.
- 3,4-Dihydroxymandelaldehyde <=> L-Adrenaline. L-Adrenaline + H2O + Oxygen <=> 3,4-Dihydroxymandelaldehyde + Methylamine + Hydrogen peroxide (R02919, EC 1.4.3.4). Catalysed by monoamine oxidase: PA14_05480.
- L-Metanephrine <=> 3-Methoxy-4-hydroxyphenylglycolaldehyde. L-Metanephrine + H2O + Oxygen <=> 3-Methoxy-4-hydroxyphenylglycolaldehyde + Hydrogen peroxide + Methylamine (R04894, EC 1.4.3.4). Catalysed by monoamine oxidase: PA14_05480.
- 3,4-Dihydroxymandelaldehyde <=> 3,4-Dihydroxyphenylethyleneglycol. 3,4-Dihydroxyphenylethyleneglycol + NAD+ <=> 3,4-Dihydroxymandelaldehyde + NADH + H+ (R04880, EC 1.1.1.1). Catalysed by S-(hydroxymethyl)glutathione dehydrogenase / alcohol dehydrogenase: adhC; alcohol dehydrogenase, propanol-preferring: adhA.
- L-Normetanephrine <=> 3-Methoxy-4-hydroxyphenylglycolaldehyde. L-Normetanephrine + H2O + Oxygen <=> 3-Methoxy-4-hydroxyphenylglycolaldehyde + Ammonia + Hydrogen peroxide (R04893, EC 1.4.3.4). Catalysed by monoamine oxidase: PA14_05480.
- Creatinine <=> N-Methylhydantoin. Creatinine + H2O <=> N-Methylhydantoin + Ammonia (R02922, EC 3.5.4.21). Catalysed by cytosine/creatinine deaminase: codA.
- L-Glutamate 5-semialdehyde <=> L-Glutamate. L-Glutamate 5-semialdehyde + NAD+ + H2O <=> L-Glutamate + NADH + H+ (R00245, EC 1.2.1.88). Catalysed by RHH-type transcriptional regulator, proline utilization regulon repressor / proline dehydrogenase / delta 1-pyrroline-5-carboxylate dehydrogenase: putA.
- 3'-Phosphoadenylyl sulfate <=> Adenylyl sulfate. 3'-Phosphoadenylyl sulfate + H2O <=> Adenylyl sulfate + Orthophosphate (R00508, EC 3.1.3.7). Catalysed by 3'(2'), 5'-bisphosphate nucleotidase: cysQ (PA14_68370).
- sn-Glycerol 3-phosphate <=> Glycerone phosphate. sn-Glycerol 3-phosphate + NAD+ <=> Glycerone phosphate + NADH + H+ (R00842, EC 1.1.1.94). Catalysed by glycerol-3-phosphate dehydrogenase (NAD(P)+): gpsA (PA14_43640).
- sn-Glycerol 3-phosphate <=> Glycerone phosphate. sn-Glycerol 3-phosphate + NADP+ <=> Glycerone phosphate + NADPH + H+ (R00844, EC 1.1.1.94). Catalysed by glycerol-3-phosphate dehydrogenase (NAD(P)+): gpsA.
- sn-Glycerol 3-phosphate <=> Glycerol. ATP + Glycerol <=> ADP + sn-Glycerol 3-phosphate (R00847, EC 2.7.1.30). Catalysed by glycerol kinase: glpK (PA14_17960), glpK (PA14_18010), PA14_45190.
- sn-Glycerol 3-phosphate <=> Glycerone phosphate. sn-Glycerol 3-phosphate + FAD <=> Glycerone phosphate + FADH2 (R00848, EC 1.1.5.3). Catalysed by glycerol-3-phosphate dehydrogenase: glpD (PA14_17930), glpD2 (PA14_24950), PA14_45170.
- sn-Glycerol 3-phosphate <=> 1-Acyl-sn-glycerol 3-phosphate. Acyl phosphate + sn-Glycerol 3-phosphate <=> 1-Acyl-sn-glycerol 3-phosphate + Orthophosphate (R12241, EC 2.3.1.275). Catalysed by acyl phosphate:glycerol-3-phosphate acyltransferase: PA14_07580.
- Acylglycerone phosphate <=> O-Alkylglycerone phosphate. Acylglycerone phosphate + Long-chain alcohol <=> O-Alkylglycerone phosphate + Long-chain acid anion (R04311, EC 2.5.1.26). Catalysed by alkyldihydroxyacetonephosphate synthase: PA14_24940.
- 1,2-Diacyl-sn-glycerol <=> Phosphatidate. ATP + 1,2-Diacyl-sn-glycerol <=> ADP + Phosphatidate (R02240, EC 2.7.1.107). Catalysed by diacylglycerol kinase (ATP): dgkA (PA14_17675).
- N-Acetyl-D-glucosamine 6-phosphate <=> D-Glucosamine 6-phosphate. N-Acetyl-D-glucosamine 6-phosphate + H2O <=> D-Glucosamine 6-phosphate + Acetate (R02059, EC 3.5.1.25). Catalysed by N-acetylglucosamine-6-phosphate deacetylase: nagA (PA14_15820).
- 3-(Methylthio)propanoate <=> 1,2-Dihydroxy-5-(methylthio)pent-1-en-3-one. 1,2-Dihydroxy-5-(methylthio)pent-1-en-3-one + Oxygen <=> 3-(Methylthio)propanoate + Formate + CO (R07363, EC 1.13.11.53). Catalysed by 1,2-dihydroxy-3-keto-5-methylthiopentene dioxygenase: PA14_42730.
- 1-Aminocyclopropane-1-carboxylate <=> 2-Oxobutanoate. 1-Aminocyclopropane-1-carboxylate + H2O <=> 2-Oxobutanoate + Ammonia (R00997, EC 3.5.99.7). Catalysed by 1-aminocyclopropane-1-carboxylate deaminase: PA14_24190.
- Ethanolamine <=> Acetaldehyde. Ethanolamine <=> Acetaldehyde + Ammonia (R00749, EC 4.3.1.7). Catalysed by ethanolamine ammonia-lyase large subunit: eutB (PA14_11770); ethanolamine ammonia-lyase small subunit: eutC (PA14_11760).
- CDP-diacylglycerol <=> Phosphatidylglycerophosphate. CDP-diacylglycerol + sn-Glycerol 3-phosphate <=> CMP + Phosphatidylglycerophosphate (R01801, EC 2.7.8.5). Catalysed by CDP-diacylglycerol---glycerol-3-phosphate 3-phosphatidyltransferase: pgsA (PA14_30670).
- Phosphatidylglycerophosphate <=> Phosphatidylglycerol. Phosphatidylglycerophosphate + H2O <=> Phosphatidylglycerol + Orthophosphate (R02029, EC 3.1.3.27). Catalysed by phosphatidylglycerophosphatase A: pgpA (PA14_11470).
- Cardiolipin <=> Phosphatidylglycerol. 2 Phosphatidylglycerol <=> Cardiolipin + Glycerol (R07390, EC 2.7.8.-). Catalysed by cardiolipin synthase A/B: ybhO (PA14_36690), PA14_56410, cls (PA14_71220).
- Cardiolipin <=> Phosphatidylglycerol. Phosphatidylglycerol + Phosphatidylethanolamine <=> Cardiolipin + Ethanolamine (R11062, EC 2.7.8.-). Catalysed by cardiolipin synthase C: PA14_70110.
- D-Glucose 6-phosphate <=> D-Glucose. ATP + D-Glucose <=> ADP + D-Glucose 6-phosphate (R00299, EC 2.7.1.2). Catalysed by glucokinase: glk.
- D-Glucose 6-phosphate <=> D-Fructose 6-phosphate (R00771, EC 5.3.1.9). Catalysed by glucose-6-phosphate isomerase: pgi.
- Glutathione <=> Cys-Gly. Glutathione + H2O <=> Cys-Gly + L-Glutamate (R00494, EC 3.4.19.13). Catalysed by gamma-glutamyltranspeptidase / glutathione hydrolase: PA14_02050, PA14_04730, ggt (PA14_46960).
- Cys-Gly <=> Glycine + L-Cysteine. Cys-Gly + H2O <=> L-Cysteine + Glycine (R00899, EC 3.4.11.1, 3.4.11.2). Catalysed by leucyl aminopeptidase: pepA (PA14_14470); aminopeptidase N: pepN (PA14_24270).
- Glutathione <=> (5-L-Glutamyl)-L-amino acid. Glutathione + L-Amino acid <=> Cys-Gly + (5-L-Glutamyl)-L-amino acid (R01262, EC 2.3.2.2). Catalysed by gamma-glutamyltranspeptidase / glutathione hydrolase: PA14_02050, PA14_04730, ggt.
- Glutathione <=> R-S-Glutathione. RX + Glutathione <=> Halide + R-S-Glutathione (R03522, EC 2.5.1.18). Catalysed by glutathione S-transferase: psfA (PA14_06190), PA14_22530, PA14_24830, PA14_27580, yliJ (PA14_27755), PA14_40070, PA14_43110, PA14_45470, PA14_57200.
- R-S-Glutathione <=> R-S-Cysteinylglycine. R-S-Glutathione + H2O <=> R-S-Cysteinylglycine + L-Glutamate (R03916, EC 2.3.2.2). Catalysed by gamma-glutamyltranspeptidase / glutathione hydrolase: PA14_02050, PA14_04730, ggt.
- R-S-Cysteinylglycine <=> S-Substituted L-cysteine. R-S-Cysteinylglycine + H2O <=> S-Substituted L-cysteine + Glycine (R04951, EC 3.4.11.1, 3.4.11.2). Catalysed by leucyl aminopeptidase: pepA; aminopeptidase N: pepN.
- Glutathione disulfide <=> Glutathione. 2 Glutathione + NADP+ <=> Glutathione disulfide + NADPH + H+ (R00115, EC 1.8.1.7). Catalysed by glutathione reductase (NADPH): gor (PA14_38330).
- Glutathione disulfide <=> Glutathione. Hydrogen peroxide + 2 Glutathione <=> Glutathione disulfide + 2 H2O (R00274, EC 1.11.1.9). Catalysed by glutathione peroxidase: gpo (PA14_27520), PA14_47550, btuE (PA14_53420).
- L-Fuculose 1-phosphate <=> Glycerone phosphate. L-Fuculose 1-phosphate <=> Glycerone phosphate + (S)-Lactaldehyde (R02262, EC 4.1.2.17). Catalysed by L-fuculose-phosphate aldolase: PA14_02740.
- Nitroalkane <=> Nitrite. Ethylnitronate + Oxygen + Reduced FMN <=> Acetaldehyde + Nitrite + FMN + H2O (R00025, EC 1.13.12.16). Catalysed by nitronate monooxygenase: PA14_08460, PA14_09580.
- Peptide <=> L-Proline. Peptide + H2O <=> L-Proline + Peptide (R00135, EC 3.4.11.5). Catalysed by proline iminopeptidase: pap (PA14_67110).
- 4-Hydroxy-2-oxoglutarate <=> Glyoxylate. 4-Hydroxy-2-oxoglutarate <=> Pyruvate + Glyoxylate (R00470, EC 4.1.3.42). Catalysed by 2-dehydro-3-deoxyphosphogluconate aldolase / (4S)-4-hydroxy-2-oxoglutarate aldolase: edaA, kdgA.
- L-Asparagine <=> L-Aspartate. L-Asparagine + H2O <=> L-Aspartate + Ammonia (R00485, EC 3.5.1.1, 3.5.1.38). Catalysed by L-asparaginase: ansA (PA14_35440); glutamin-(asparagin-)ase: ansB.

The pathway described above: Metabolic pathways - Pseudomonas aeruginosa UCBPP-PA14
KEGG pathway pau01100
